One subsystem of bin61.mdl (vicru93/Community-scale-metabolic-modelling-in-AD), a genome-scale metabolic model of an organism or community that the file does not name: 10 reactions and 10 genes.
The model file names no subsystems; reactions are grouped by the subsystem or pathway that their identifiers have in BiGG, VMH, KEGG or MetaCyc, so a group may be only a fragment of its pathway.

- 2-Oxoglutarate + L-Tyrosine ⇌ L-Glutamate + p-hydroxyphenylpyruvate in the cytosol. L-Tyrosine:2-oxoglutarate aminotransferase (EC 2.6.1.1, 2.6.1.57, 2.6.1.5, 2.6.1.9), encoded by bin61.fa_assembly.RAST.CDS.196 and bin61.fa_assembly.RAST.CDS.799_mRNA and bin61.fa_assembly.RAST.CDS.1299_mRNA and bin61.fa_assembly.RAST.CDS.196_mRNA and bin61.fa_assembly.RAST.CDS.1480 and bin61.fa_assembly.RAST.CDS.1480_mRNA and bin61.fa_assembly.RAST.CDS.1299 and bin61.fa_assembly.RAST.CDS.1390_mRNA and bin61.fa_assembly.RAST.CDS.799 and bin61.fa_assembly.RAST.CDS.1390.
- 4-Hydroxybenzoate + Farnesylfarnesylgeraniol → 3-Octaprenyl-4-hydroxybenzoate + PPi + H+ in the cytosol. all-trans-octaprenyl-diphosphate:4-hydroxybenzoate 3-octaprenyltransferase (EC 2.5.1.-, 2.5.1.39), no gene assigned.
- H+ + 3-Octaprenyl-4-hydroxybenzoate → CO2 + 2-Octaprenylphenol in the cytosol. 3-octaprenyl-4-hydroxybenzoate carboxy-lyase (EC 4.1.1.-), no gene assigned.
- Chorismate → Isochorismate in the cytosol. Chorismate hydroxymutase (EC 5.4.99.6, 5.4.4.2), no gene assigned.
- Isochorismate + 2-Oxoglutarate + H+ → CO2 + 2-Succinyl-5-enolpyruvyl-6-hydroxy-3-cyclohexene-1-carboxylate in the cytosol. 2-succinyl-5-enolpyruvyl-6-hydroxy-3-cyclohexene-1-carboxylate synthase (EC 2.2.1.9), no gene assigned.
- 2-Succinyl-5-enolpyruvyl-6-hydroxy-3-cyclohexene-1-carboxylate → SHCHC + Pyruvate in the cytosol. 2-succinyl-6-hydroxy-2,4-cyclohexadiene-1-carboxylate synthase (EC 4.2.99.20), no gene assigned.
- SHCHC → H2O + Succinylbenzoate in the cytosol. (1R,6R)-6-hydroxy-2-succinylcyclohexa-2,4-diene-1-carboxylate hydrolyase (2-succinylbenzoate-forming) (EC 4.2.1.113), no gene assigned.
- Succinylbenzoate + ATP + CoA → PPi + AMP + H+ + Succinylbenzoyl-CoA in the cytosol. O-Succinylbenzoate:CoA ligase (AMP-forming) (EC 6.2.1.26), no gene assigned.
- Succinylbenzoyl-CoA → CoA + 1-4-Dihydroxy-2-naphthoate in the cytosol. O-Succinylbenzoyl-CoA 1,4-dihydroxy-2-naphthoate-lyase (EC 4.1.3.36), no gene assigned.
- S-Adenosyl-L-methionine + 2-Octaprenyl-6-hydroxyphenol → S-Adenosyl-homocysteine + H+ + 2-Octaprenyl-6-methoxyphenol in the cytosol. S-adenosyl-L-methionine:3-(all-trans-octaprenyl)benzene-1,2-diol 2-O-methyltransferase (EC 2.1.1.222), no gene assigned.

Subsystem: Ubiquinone and other terpenoid-quinone biosynthesis